One subsystem of bin_9_metaspades (gzampieri/coco_paper), a genome-scale metabolic model of an organism or community that the file does not name: 36 reactions.
The model file names no subsystems; reactions are grouped by the subsystem or pathway that their identifiers have in BiGG, VMH, KEGG or MetaCyc, so a group may be only a fragment of its pathway.

1. LalaDgluMdapDala (pentapeptide) transport via diffusion (extracellular to periplasm)
   L-alanine-D-glutamate-meso-2,6-diaminoheptanedioate-D-alanine [extracellular space] ⇌ L-alanine-D-glutamate-meso-2,6-diaminoheptanedioate-D-alanine [periplasm]

2. 5-Dehydro-D-gluconate transport via diffusion (extracellular to periplasm)
   5-Dehydro-D-gluconate [extracellular space] ⇌ 5-Dehydro-D-gluconate [periplasm]

3. Adenine transport via diffusion (extracellular to periplasm)
   Adenine [extracellular space] ⇌ Adenine [periplasm]

4. Agmatine transport via diffusion (extracellular to periplasm)
   Agmatine [extracellular space] ⇌ Agmatine [periplasm]

5. GlcNAc-anhMurNAc transport via diffusion (extracellular to periplasm)
   N-Acetyl-D-glucosamine(anhydrous)N-Acetylmuramic acid [extracellular space] ⇌ N-Acetyl-D-glucosamine(anhydrous)N-Acetylmuramic acid [periplasm]

6. L-arginine transport via diffusion (extracellular to periplasm)
   L-Arginine [extracellular space] ⇌ L-Arginine [periplasm]

7. L-aspartate transport via diffusion (extracellular to periplasm)
   L-Aspartate [extracellular space] ⇌ L-Aspartate [periplasm]

8. Cadmium (Cd+2) transport via diffusion (extracellular to periplasm)
   Cadmium [extracellular space] ⇌ Cadmium [periplasm]

9. L-Cysteinylglycine transport via diffusion (extracellular to periplasm)
   Cys-Gly [extracellular space] ⇌ Cys-Gly [periplasm]

10. Copper (Cu+2) transport via diffusion (extracellular to periplasm)
   Cu2+ [extracellular space] ⇌ Cu2+ [periplasm]

11. D-Alanine transport via diffusion (extracellular to periplasm)
   D-Alanine [extracellular space] ⇌ D-Alanine [periplasm]

12. Formaldehyde transport via diffusion (extracellular to periplasm)
   Formaldehyde [extracellular space] ⇌ Formaldehyde [periplasm]

13. Glycero-3-phosphocholine transport via diffusion (extracellular to periplasm)
   Sn-Glycero-3-phosphocholine [extracellular space] ⇌ Sn-Glycero-3-phosphocholine [periplasm]

14. Glycero-3-phospho-1-inositol transport via diffusion (extracellular to periplasm)
   Sn-Glycero-3-phospho-1-inositol [extracellular space] ⇌ Sn-Glycero-3-phospho-1-inositol [periplasm]

15. Glycerophosphserine transport via diffusion (extracellular to periplasm)
   Glycerophosphoserine [extracellular space] ⇌ Glycerophosphoserine [periplasm]

16. D-galactose transport via diffusion (extracellular to periplasm)
   D-Galactose [extracellular space] ⇌ D-Galactose [periplasm]

17. Glucose transport via diffusion (extracellular to periplasm)
   D-Glucose [extracellular space] ⇌ D-Glucose [periplasm]

18. L-glutamine transport via diffusion (extracellular to periplasm)
   L-Glutamine [extracellular space] ⇌ L-Glutamine [periplasm]

19. Glycerol-2-phosphate transport via diffusion (extracellular to periplasm)
   Glycerol 2-phosphate [extracellular space] ⇌ Glycerol 2-phosphate [periplasm]

20. H2O transport via diffusion (extracellular to periplasm)
   H2O [extracellular space] ⇌ H2O [periplasm]
   Genes: none (spontaneous)

21. Hypoxanthine transport via diffusion (extracellular to periplasm)
   Hypoxanthine [extracellular space] ⇌ Hypoxanthine [periplasm]

22. L-idonate transport via diffusion (extracellular to periplasm)
   L-Idonate [extracellular space] ⇌ L-Idonate [periplasm]

23. Potassium transport via diffusion (extracellular to periplasm)
   Potassium [extracellular space] ⇌ Potassium [periplasm]

24. L-lysine transport via diffusion (extracellular to periplasm)
   L-Lysine [extracellular space] ⇌ L-Lysine [periplasm]

25. Melibiose transport via diffusion (extracellular to periplasm)
   Melibiose [extracellular space] ⇌ Melibiose [periplasm]

26. Magnesium (Mg+2) transport via diffusion (extracellular to periplasm)
   Magnesium [extracellular space] ⇌ Magnesium [periplasm]

27. Ammonia transport via diffusion (extracellular to periplasm)
   Ammonium [extracellular space] ⇌ Ammonium [periplasm]
   Genes: none (spontaneous)

28. Nitrite transport via diffusion (extracellular to periplasm)
   Nitrite [extracellular space] ⇌ Nitrite [periplasm]

29. Ornithine transport via diffusion (extracellular to periplasm)
   Ornithine [extracellular space] ⇌ Ornithine [periplasm]

30. L-Prolinylglycine transport via diffusion (extracellular to periplasm)
   L-Prolinylglycine [extracellular space] ⇌ L-Prolinylglycine [periplasm]

31. Putrescine transport via diffusion (extracellular to periplasm)
   Putrescine [extracellular space] ⇌ Putrescine [periplasm]

32. Ribose transport via diffusion (extracellular to periplasm)
   D-Ribose [extracellular space] ⇌ D-Ribose [periplasm]

33. Spermidine transport via diffusion (extracellular to periplasm)
   Spermidine [extracellular space] ⇌ Spermidine [periplasm]

34. Sucrose transport transport via diffusion (extracellular to periplasm)
   Sucrose [extracellular space] ⇌ Sucrose [periplasm]

35. Uracil transport via diffusion (extracellular to periplasm)
   Uracil [extracellular space] ⇌ Uracil [periplasm]

36. L-xylulose transport via diffusion (extracellular to periplasm)
   L-Xylulose [extracellular space] ⇌ L-Xylulose [periplasm]

Subsystem: Transport, Outer Membrane Porin